iUTI89_1310 (pascalaldo/bigg_models_data): Cofactor and Prosthetic Group Biosynthesis (part 1 of 2)
Organism: an organism or community that the file does not name
228 reactions and 180 genes.

1. acyl-carrier protein synthase, EC 2.7.8.7
   Coenzyme A + apoprotein -> acyl carrier protein + H+ + Adenosine 3',5'-bisphosphate  (cytosol)
   Genes: UTI89_C3991 or UTI89_C2884

2. 4-amino-4-deoxychorismate synthase, EC 2.6.1.85
   chorismate + L-Glutamine -> L-Glutamate + 4-amino-4-deoxychorismate  (cytosol)
   Genes: UTI89_C3863 and UTI89_C2008

3. 4-aminobenzoate synthase, EC 4.1.3.38
   4-amino-4-deoxychorismate -> 4-Aminobenzoate + Pyruvate + H+  (cytosol)
   Genes: UTI89_C1222

4. dihydropteroate synthase, EC 2.5.1.15
   4-Aminobenzoate + 6-hydroxymethyl-dihydropterin pyrophosphate -> Dihydropteroate + Diphosphate  (cytosol)
   Genes: UTI89_C3609

5. dihydrofolate synthase, EC 6.3.2.12, 6.3.2.17
   ATP + L-Glutamate + Dihydropteroate -> Phosphate + H+ + ADP + 7,8-Dihydrofolate  (cytosol)
   Genes: UTI89_C2600

6. dihydrofolate reductase, EC 1.5.1.3
   H+ + Nicotinamide adenine dinucleotide phosphate - reduced + 7,8-Dihydrofolate <-> 5,6,7,8-Tetrahydrofolate + Nicotinamide adenine dinucleotide phosphate  (cytosol)
   Genes: UTI89_C1794 or UTI89_C0054

7. 1-deoxy-D-xylulose 5-phosphate synthase, EC 2.2.1.7
   Pyruvate + H+ + Glyceraldehyde 3-phosphate -> CO2 + 1-deoxy-D-xylulose 5-phosphate  (cytosol)
   Genes: UTI89_C0443

8. 1-deoxy-D-xylulose reductoisomerase, EC 1.1.1.267
   1-deoxy-D-xylulose 5-phosphate + H+ + Nicotinamide adenine dinucleotide phosphate - reduced -> Nicotinamide adenine dinucleotide phosphate + 2-C-methyl-D-erythritol 4-phosphate  (cytosol)
   Genes: UTI89_C0188

9. 2-C-methyl-D-erythritol 4-phosphate cytidylyltransferase, EC 2.7.7.60
   H+ + CTP + 2-C-methyl-D-erythritol 4-phosphate -> 4-(cytidine 5'-diphospho)-2-C-methyl-D-erythritol + Diphosphate  (cytosol)
   Genes: UTI89_C3118

10. 4-(cytidine 5'-diphospho)-2-C-methyl-D-erythritol kinase, EC 2.7.1.148
   ATP + 4-(cytidine 5'-diphospho)-2-C-methyl-D-erythritol -> H+ + 2-phospho-4-(cytidine 5'-diphospho)-2-C-methyl-D-erythritol + ADP  (cytosol)
   Genes: UTI89_C1402

11. 2-C-methyl-D-erythritol 2,4-cyclodiphosphate synthase, EC 4.6.1.12
   2-phospho-4-(cytidine 5'-diphospho)-2-C-methyl-D-erythritol -> 2-C-methyl-D-erythritol 2,4-cyclodiphosphate + CMP  (cytosol)
   Genes: UTI89_C3117

12. 2C-methyl-D-erythritol 2,4 cyclodiphosphate dehydratase
   2-C-methyl-D-erythritol 2,4-cyclodiphosphate + H+ + 2 Flavodoxin reduced -> 1-hydroxy-2-methyl-2-(E)-butenyl 4-diphosphate + H2O + 2 flavodoxin semi oxidized  (cytosol)
   Genes: (UTI89_C3280 and UTI89_C2836) or (UTI89_C0689 and UTI89_C2836)

13. 1-hydroxy-2-methyl-2-(E)-butenyl 4-diphosphate reductase (dmpp), EC 1.17.1.2
   1-hydroxy-2-methyl-2-(E)-butenyl 4-diphosphate + H+ + Nicotinamide adenine dinucleotide - reduced -> Dimethylallyl diphosphate + Nicotinamide adenine dinucleotide + H2O  (cytosol)
   Genes: UTI89_C0031

14. dimethylallyltranstransferase, EC 2.5.1.1
   Dimethylallyl diphosphate + Isopentenyl diphosphate -> Geranyl diphosphate + Diphosphate  (cytosol)
   Genes: UTI89_C0444

15. geranyltranstransferase, EC 2.5.1.10
   Geranyl diphosphate + Isopentenyl diphosphate -> Farnesyl diphosphate + Diphosphate  (cytosol)
   Genes: UTI89_C0444

16. Heme O synthase, EC 2.5.1.-
   Farnesyl diphosphate + Protoheme + H2O -> Heme O + Diphosphate  (cytosol)
   Genes: UTI89_C0451

17. Octaprenyl pyrophosphate synthase, EC 2.5.1.90
   Farnesyl diphosphate + 5 Isopentenyl diphosphate -> all-trans-Octaprenyl diphosphate + 5 Diphosphate  (cytosol)
   Genes: UTI89_C3621

18. 1,4-dihydroxy-2-naphthoate octaprenyltransferase, EC 2.5.1.74
   H+ + all-trans-Octaprenyl diphosphate + 1,4-Dihydroxy-2-naphthoate -> CO2 + 2-Demethylmenaquinol 8 + Diphosphate  (cytosol)
   Genes: UTI89_C4515

19. S-adenosylmethione:2-demthylmenaquinole methyltransferase (menaquinone 8), EC 2.1.1.163
   S-Adenosyl-L-methionine + 2-Demethylmenaquinol 8 -> H+ + Menaquinol 8 + S-Adenosyl-L-homocysteine  (cytosol)
   Genes: UTI89_C4420

20. Hydroxybenzoate octaprenyltransferase, EC 2.5.1.39
   4-Hydroxybenzoate + all-trans-Octaprenyl diphosphate -> Diphosphate + 3-Octaprenyl-4-hydroxybenzoate  (cytosol)
   Genes: UTI89_C4610

21. Octaprenyl-hydroxybenzoate decarboxylase, EC 4.1.1.98
   3-Octaprenyl-4-hydroxybenzoate + H+ -> CO2 + 2-Octaprenylphenol  (cytosol)
   Genes: UTI89_C4428 and UTI89_C2595

22. 2-Octaprenylphenol hydroxylase
   2-Octaprenylphenol + 0.5 O2 -> 2-Octaprenyl-6-hydroxyphenol  (cytosol)
   Genes: UTI89_C4422

23. 2-octaprenyl-6-hydroxyphenol methylase, EC 2.1.1.222
   S-Adenosyl-L-methionine + 2-Octaprenyl-6-hydroxyphenol -> 2-Octaprenyl-6-methoxyphenol + H+ + S-Adenosyl-L-homocysteine  (cytosol)
   Genes: UTI89_C2513

24. 2-octaprenyl-6-methoxyphenol hydroxylase
   2-Octaprenyl-6-methoxyphenol + 0.5 O2 -> 2-Octaprenyl-6-methoxy-1,4-benzoquinol  (cytosol)
   Genes: UTI89_C3293

25. 2-Octaprenyl-6-methoxy-benzoquinol methylase, EC 2.1.1.201
   2-Octaprenyl-6-methoxy-1,4-benzoquinol + S-Adenosyl-L-methionine -> 2-Octaprenyl-3-methyl-6-methoxy- 1,4-benzoquinol + H+ + S-Adenosyl-L-homocysteine  (cytosol)
   Genes: UTI89_C4420

26. 2-Octaprenyl-3-methyl-6-methoxy-1,4-benzoquinol hydroxylase
   2-Octaprenyl-3-methyl-6-methoxy- 1,4-benzoquinol + 0.5 O2 -> 2-Octaprenyl-3-methyl-5-hydroxy-6-methoxy-1,4-benzoquinol  (cytosol)
   Genes: UTI89_C0660

27. 3-Dimethylubiquinonol 3-methyltransferase, EC 2.1.1.64
   S-Adenosyl-L-methionine + 2-Octaprenyl-3-methyl-5-hydroxy-6-methoxy-1,4-benzoquinol -> Ubiquinol-8 + H+ + S-Adenosyl-L-homocysteine  (cytosol)
   Genes: UTI89_C2513

28. 2-Octaprenyl-3-methyl-6-methoxy-1,4-benzoquinol hydroxylase (anaerobic)
   2-Octaprenyl-3-methyl-6-methoxy- 1,4-benzoquinol + 2 ATP + 3 H2O + Nicotinamide adenine dinucleotide -> 2 Phosphate + 3 H+ + 2-Octaprenyl-3-methyl-5-hydroxy-6-methoxy-1,4-benzoquinol + 2 ADP + Nicotinamide adenine dinucleotide - reduced  (cytosol)

29. 2-octaprenyl-6-methoxyphenol hydroxylase (anaerobic)
   Nicotinamide adenine dinucleotide + 2-Octaprenyl-6-methoxyphenol + 2 ATP + 3 H2O -> 2-Octaprenyl-6-methoxy-1,4-benzoquinol + 2 Phosphate + 2 ADP + 3 H+ + Nicotinamide adenine dinucleotide - reduced  (cytosol)

30. 2-Octaprenylphenol hydroxylase (anaerobic)
   Nicotinamide adenine dinucleotide + 2 ATP + 2-Octaprenylphenol + 3 H2O -> 2 Phosphate + 2 ADP + 3 H+ + Nicotinamide adenine dinucleotide - reduced + 2-Octaprenyl-6-hydroxyphenol  (cytosol)

31. Undecaprenyl diphosphate synthase, EC 2.5.1, 2.5.1.31, 2.5.1.
   Farnesyl diphosphate + 8 Isopentenyl diphosphate -> Undecaprenyl diphosphate + 8 Diphosphate  (cytosol)
   Genes: UTI89_C0189

32. isopentenyl-diphosphate D-isomerase, EC 5.3.3.2
   Isopentenyl diphosphate <-> Dimethylallyl diphosphate  (cytosol)
   Genes: UTI89_C3274

33. 1-hydroxy-2-methyl-2-(E)-butenyl 4-diphosphate reductase (ipdp), EC 1.17.1.2
   1-hydroxy-2-methyl-2-(E)-butenyl 4-diphosphate + H+ + Nicotinamide adenine dinucleotide - reduced -> Nicotinamide adenine dinucleotide + H2O + Isopentenyl diphosphate  (cytosol)
   Genes: UTI89_C0031

34. 2C methyl D erythritol 2 4 cyclodiphosphate dehydratase
   2-C-methyl-D-erythritol 2,4-cyclodiphosphate + Nicotinamide adenine dinucleotide - reduced -> 1-hydroxy-2-methyl-2-(E)-butenyl 4-diphosphate + Nicotinamide adenine dinucleotide + H2O  (cytosol)
   Genes: UTI89_C2836

35. Pyridoxine 5'-phosphate synthase
   1-deoxy-D-xylulose 5-phosphate + O-Phospho-4-hydroxy-L-threonine + Nicotinamide adenine dinucleotide -> CO2 + Pyridoxine 5'-phosphate + H+ + 2 H2O + Phosphate + Nicotinamide adenine dinucleotide - reduced  (cytosol)
   Genes: UTI89_C0059 and UTI89_C2885

36. pyridoxine 5'-phosphate oxidase (anaerboic
   Pyridoxine 5'-phosphate + Nicotinamide adenine dinucleotide -> Pyridoxal 5'-phosphate + H+ + Nicotinamide adenine dinucleotide - reduced  (cytosol)

37. D-alanine transaminase
   Pyridoxal 5'-phosphate + D-Alanine -> Pyruvate + Pyridoxamine 5'-phosphate  (cytosol)
   Genes: UTI89_C2870 or UTI89_C0873

38. hypothetical enyme, EC 3.1.3.74
   Pyridoxamine 5'-phosphate + H2O -> Pyridoxamine + Phosphate  (cytosol)

39. pyridoxamine kinase, EC 2.7.1.35
   ATP + Pyridoxamine -> Pyridoxamine 5'-phosphate + H+ + ADP  (cytosol)
   Genes: UTI89_C2752

40. pyridoxamine 5'-phosphate oxidase, EC 1.4.3.5
   Pyridoxamine 5'-phosphate + O2 + H2O -> Pyridoxal 5'-phosphate + Ammonium + Hydrogen peroxide  (cytosol)
   Genes: UTI89_C1829

41. alanine transaminase
   Pyridoxal 5'-phosphate + L-Alanine -> Pyruvate + Pyridoxamine 5'-phosphate  (cytosol)
   Genes: UTI89_C0873 or UTI89_C2870

42. Pyridoxal 5-phosphate phosphatase, EC 3.1.3.74
   Pyridoxal 5'-phosphate + H2O -> Pyridoxal + Phosphate  (cytosol)
   Genes: UTI89_C0474 or UTI89_C4390 or UTI89_C0764

43. pyridoxal kinase, EC 2.7.1.35
   Pyridoxal + ATP -> Pyridoxal 5'-phosphate + H+ + ADP  (cytosol)
   Genes: UTI89_C1827 or UTI89_C2752

44. pyridoxine 5'-phosphate oxidase, EC 1.4.3.5
   Pyridoxine 5'-phosphate + O2 -> Pyridoxal 5'-phosphate + Hydrogen peroxide  (cytosol)
   Genes: UTI89_C1829

45. Pyridoxine 5-phosphate phosphatase, EC 3.1.3.74
   Pyridoxine 5'-phosphate + H2O -> Pyridoxine + Phosphate  (cytosol)
   Genes: UTI89_C0764

46. pyridoxine kinase, EC 2.7.1.35
   Pyridoxine + ATP -> ADP + H+ + Pyridoxine 5'-phosphate  (cytosol)
   Genes: UTI89_C2752

47. thiazole phosphate synthesis
   ATP + H+ + dehydroglycine + 1-deoxy-D-xylulose 5-phosphate + IscS with bound sulfur + Nicotinamide adenine dinucleotide phosphate - reduced -> CO2 + AMP + IscS sulfur acceptor protein + Nicotinamide adenine dinucleotide phosphate + 2 H2O + Diphosphate + 4-Methyl-5-(2-phosphoethyl)-thiazole  (cytosol)
   Genes: UTI89_C2852 and UTI89_C3827 and UTI89_C3830 and UTI89_C0446 and UTI89_C3828

48. thiamine-phosphate diphosphorylase, EC 2.5.1.3
   H+ + 2-Methyl-4-amino-5-hydroxymethylpyrimidine diphosphate + 4-Methyl-5-(2-phosphoethyl)-thiazole -> Thiamin monophosphate + Diphosphate  (cytosol)
   Genes: UTI89_C3826

49. thiamine-phosphate kinase, EC 2.7.4.16
   ATP + Thiamin monophosphate -> ADP + Thiamine diphosphate  (cytosol)
   Genes: UTI89_C0440

50. thiamin pyrophosphatase, EC 3.6.1, 3.6.1.-, 3.6.1.15
   Thiamine diphosphate + H2O -> Phosphate + H+ + Thiamin monophosphate  (cytosol)
   Genes: UTI89_C1263

51. ThDP adenylyl transferase, EC 2.7.7
   ADP + H+ + Thiamine diphosphate -> Phosphate + adenosine thiamine triphosphate  (cytosol)

52. ISC Cysteine desulfuration
   IscS sulfur acceptor protein + L-Cysteine -> L-Alanine + IscS with bound sulfur  (cytosol)
   Genes: UTI89_C2852

53. 8-amino-7-oxononanoate synthase, EC 2.3.1.47
   Pimeloyl-[acyl-carrier protein] + L-Alanine -> CO2 + acyl carrier protein + 8-Amino-7-oxononanoate  (cytosol)
   Genes: UTI89_C0774

54. adenosylmethionine-8-amino-7-oxononanoate transaminase, EC 2.6.1.62
   S-Adenosyl-L-methionine + 8-Amino-7-oxononanoate <-> S-Adenosyl-4-methylthio-2-oxobutanoate + 7,8-Diaminononanoate  (cytosol)
   Genes: UTI89_C0772

55. dethiobiotin synthase, EC 6.3.3.3
   CO2 + ATP + 7,8-Diaminononanoate -> Dethiobiotin + Phosphate + 3 H+ + ADP  (cytosol)
   Genes: UTI89_C0776

56. Biotin synthase
   Dethiobiotin + [2Fe-2S] iron-sulfur cluster + S-Adenosyl-L-methionine -> Biotin + H+ + [2Fe-1S] desulfurated iron-sulfur cluster + L-Methionine + 5'-Deoxyadenosine  (cytosol)
   Genes: UTI89_C0773

57. ISC [2Fe-2S] regeneration
   IscU scaffold protein + IscS with bound sulfur + [2Fe-1S] desulfurated iron-sulfur cluster -> IscS sulfur acceptor protein + 4 H+ + IscU with bound [2Fe-2S] cluster  (cytosol)
   Genes: UTI89_C2852 and UTI89_C2851

58. ISC [2Fe-2S] Synthesis II
   2 Fe2+ + 2 IscS with bound sulfur + IscU with bound [2Fe-2S] cluster + Flavin adenine dinucleotide reduced -> 2 IscS sulfur acceptor protein + 6 H+ + IscU with two bound [2Fe-2S] clusters + Flavin adenine dinucleotide oxidized  (cytosol)
   Genes: UTI89_C4366 and UTI89_C2852 and UTI89_C2851

59. ISC [4Fe-4S] Reduction
   2 H+ + IscU with two bound [2Fe-2S] clusters + Flavin adenine dinucleotide reduced -> IscU with bound [4Fe-4S] cluster + Flavin adenine dinucleotide oxidized  (cytosol)
   Genes: UTI89_C2851

60. ISC [4Fe-4S] Transfer
   4 H+ + IscU with bound [4Fe-4S] cluster -> IscU scaffold protein + [4Fe-4S] iron-sulfur cluster  (cytosol)
   Genes: UTI89_C2850 and UTI89_C2851

61. iron-sulfur cluster damage (peroxide, spontaneous)
   2 H+ + Hydrogen peroxide + 2 [4Fe-4S] iron-sulfur cluster -> 2 Fe3+ + 2 [3Fe-4S] damaged iron-sulfur cluster + 2 H2O  (cytosol)
   Genes: none (spontaneous)

62. iron-sulfur cluster repair
   Fe2+ + [3Fe-4S] damaged iron-sulfur cluster -> [4Fe-4S] iron-sulfur cluster  (cytosol)
   Genes: UTI89_C4818

63. iron-sulfur cluster damage (nitrous oxide, spontaneous)
   2 Nitric oxide + 2 H+ + 2 [4Fe-4S] iron-sulfur cluster -> 2 Fe3+ + 2 [3Fe-4S] damaged iron-sulfur cluster + H2O + Nitrous oxide  (cytosol)
   Genes: none (spontaneous)

64. Fe(III) reduction
   2 Fe3+ + Flavin adenine dinucleotide reduced -> 2 Fe2+ + 2 H+ + Flavin adenine dinucleotide oxidized  (cytosol)
   Genes: UTI89_C4429

65. Ferrochelatase, EC 4.99.1.1
   Protoporphyrin + Fe2+ -> 2 H+ + Protoheme  (cytosol)
   Genes: UTI89_C0503

66. ISC [2Fe-2S] Synthesis
   Flavin adenine dinucleotide reduced + IscU scaffold protein + 2 Fe2+ + 2 IscS with bound sulfur -> 2 IscS sulfur acceptor protein + 6 H+ + IscU with bound [2Fe-2S] cluster + Flavin adenine dinucleotide oxidized  (cytosol)
   Genes: UTI89_C4366 and UTI89_C2852 and UTI89_C2851

67. ISC [2Fe-2S] Transfer
   4 H+ + IscU with bound [2Fe-2S] cluster -> IscU scaffold protein + [2Fe-2S] iron-sulfur cluster  (cytosol)
   Genes: UTI89_C2850 and UTI89_C2851

68. SUF [2Fe-2S] Synthesis
   ATP + Flavin adenine dinucleotide reduced + 2 SufSE with bound sulfur + 2 Fe2+ + SufBCD scaffold complex + H2O -> 2 SufSE sulfur acceptor complex + 7 H+ + Flavin adenine dinucleotide oxidized + Phosphate + SufBCD with bound [2Fe-2S] cluster + ADP  (cytosol)
   Genes: UTI89_C4366 and UTI89_C1875 and UTI89_C1874 and UTI89_C1873 and UTI89_C1871 and UTI89_C1872

69. SUF [2Fe-2S] Synthesis II
   ATP + Flavin adenine dinucleotide reduced + 2 Fe2+ + 2 SufSE with bound sulfur + SufBCD with bound [2Fe-2S] cluster + H2O -> 2 SufSE sulfur acceptor complex + Phosphate + ADP + 7 H+ + SufBCD with two bound [2Fe-2S] clusters + Flavin adenine dinucleotide oxidized  (cytosol)
   Genes: UTI89_C4366 and UTI89_C1875 and UTI89_C1874 and UTI89_C1873 and UTI89_C1871 and UTI89_C1872

70. SUF [4Fe-4S] Reduction
   2 H+ + SufBCD with two bound [2Fe-2S] clusters + Flavin adenine dinucleotide reduced -> SufBCD with bound [4Fe-4S] cluster + Flavin adenine dinucleotide oxidized  (cytosol)
   Genes: UTI89_C1875 and UTI89_C1874 and UTI89_C1873

71. SUF [4Fe-4S] Transfer
   SufBCD with bound [4Fe-4S] cluster + 4 H+ -> SufBCD scaffold complex + [4Fe-4S] iron-sulfur cluster  (cytosol)
   Genes: UTI89_C1876 and UTI89_C1875 and UTI89_C1874 and UTI89_C1873

72. Lipoate synthase
   Nicotinamide adenine dinucleotide + 2 S-Adenosyl-L-methionine + H+ + [4Fe-4S] iron-sulfur cluster + octanoate (protein bound) -> [2Fe-2S] iron-sulfur cluster + 2 Fe2+ + Nicotinamide adenine dinucleotide - reduced + 2 5'-Deoxyadenosine + lipoate (protein bound) + 2 L-Methionine  (cytosol)
   Genes: UTI89_C0631

73. 5'-deoxyadenosine nuclosidase
   5'-Deoxyadenosine + H2O -> 5'-deoxyribose + Adenine  (cytosol)
   Genes: UTI89_C0175

74. sirohydrochlorin ferrochelatase, EC 4.99.1.4
   Fe2+ + sirohydrochlorin -> 3 H+ + Siroheme  (cytosol)
   Genes: UTI89_C3872

75. SUF [2Fe-2S] regeneration
   SufBCD scaffold complex + SufSE with bound sulfur + H2O + [2Fe-1S] desulfurated iron-sulfur cluster + ATP -> SufSE sulfur acceptor complex + Phosphate + SufBCD with bound [2Fe-2S] cluster + ADP + 5 H+  (cytosol)
   Genes: UTI89_C1875 and UTI89_C1874 and UTI89_C1873 and UTI89_C1871 and UTI89_C1872

76. SUF [2Fe-2S] Transfer
   SufBCD with bound [2Fe-2S] cluster + 4 H+ -> [2Fe-2S] iron-sulfur cluster + SufBCD scaffold complex  (cytosol)
   Genes: UTI89_C1876 and UTI89_C1875 and UTI89_C1874 and UTI89_C1873

77. SUF Cysteine desulfuration
   SufSE sulfur acceptor complex + L-Cysteine -> SufSE with bound sulfur + L-Alanine  (cytosol)
   Genes: UTI89_C1871 and UTI89_C1872

78. MoaD sulfuration (nadh, assumed)
   MoaD Protein with bound AMP + Nicotinamide adenine dinucleotide - reduced + IscS with bound sulfur -> IscS sulfur acceptor protein + Nicotinamide adenine dinucleotide + MoaD Protein with thiocarboxylate + AMP  (cytosol)
   Genes: UTI89_C2852 and UTI89_C0784

79. molybdopterin synthase
   Cu2+ + cyclic pyranopterin monophosphate + 2 MoaD Protein with thiocarboxylate -> 2 MoaD Protein with carboxylate + 5 H+ + molybdopterin  (cytosol)
   Genes: UTI89_C0784 and UTI89_C0785

80. molybdopterin synthase sulfurylase
   MoaD Protein with carboxylate + H+ + ATP -> MoaD Protein with bound AMP + Diphosphate  (cytosol)
   Genes: UTI89_C0829

81. molybdopterin adenylyltransferase, EC 2.7.7.75
   ATP + H+ + molybdopterin -> adenylated molybdopterin + Diphosphate  (cytosol)
   Genes: UTI89_C0010

82. bis-molybdenum cofactor synthase
   molybdenum cofactor + adenylated molybdopterin -> bis-molybdenum cofactor + Cu2+ + AMP  (cytosol)
   Genes: UTI89_C0830

83. bis-molybdopterin guanine dinucleotide synthase (single GDP)
   GTP + H+ + bis-molybdenum cofactor -> bis-molybdopterin mono-guanine dinucleotide + Diphosphate  (cytosol)
   Genes: UTI89_C4444 or (UTI89_C4444 and UTI89_C4443)

84. bis-molybdopterin guanine dinucleotide synthase
   GTP + bis-molybdopterin mono-guanine dinucleotide + H+ -> bis-molybdopterin guanine dinucleotide + Diphosphate  (cytosol)
   Genes: UTI89_C4444 or (UTI89_C4444 and UTI89_C4443)

85. tungsten bispterin cofactor synthase
   adenylated molybdopterin + tungsten binding cofactor -> Cu2+ + tungsten bispterin cofactor + AMP  (cytosol)
   Genes: UTI89_C0830

86. tungsten bispterin guanine dinucleotide synthase (single GDP)
   GTP + tungsten bispterin cofactor + H+ -> tungsten bispterin cofactor mono-guanine dinucleotide + Diphosphate  (cytosol)
   Genes: UTI89_C4444 or (UTI89_C4444 and UTI89_C4443)

87. tungsten bispterin guanine dinucleotide synthase
   GTP + tungsten bispterin cofactor mono-guanine dinucleotide + H+ -> tungsten bispterin cofactor guanine dinucleotide + Diphosphate  (cytosol)
   Genes: UTI89_C4444 or (UTI89_C4444 and UTI89_C4443)

88. molybdenum cofactor synthase
   adenylated molybdopterin + 2 H+ + Molybdate -> molybdenum cofactor + Cu2+ + AMP + H2O  (cytosol)
   Genes: UTI89_C0830

89. molybdopterin cytidine dinucleotide synthase
   molybdenum cofactor + H+ + CTP -> molybdopterin cytosine dinucleotide + Diphosphate  (cytosol)
   Genes: UTI89_C3262

90. molybdopterin guanine dinucleotide synthase
   GTP + H+ + molybdenum cofactor -> molybdopterin guanine dinucleotide + Diphosphate  (cytosol)
   Genes: UTI89_C4444 or (UTI89_C4444 and UTI89_C4443)

91. tungsten pterin cofactor synthase
   tungstate + adenylated molybdopterin + 2 H+ -> Cu2+ + tungsten binding cofactor + H2O + AMP  (cytosol)
   Genes: UTI89_C0830

92. thiazole phosphate synthesis
   L-Cysteine + 1-deoxy-D-xylulose 5-phosphate + ATP + L-Tyrosine -> CO2 + AMP + 4-Hydroxy-benzyl-alcohol + H+ + H2O + L-Alanine + Diphosphate + 4-Methyl-5-(2-phosphoethyl)-thiazole  (cytosol)
   Genes: UTI89_C2852 and UTI89_C3827 and (UTI89_C3830 and UTI89_C3829) and UTI89_C0446 and UTI89_C3828

93. gamma-glutamylcysteine synthetase, EC 6.3.2.2
   ATP + L-Glutamate + L-Cysteine -> Phosphate + gamma-L-Glutamyl-L-cysteine + H+ + ADP  (cytosol)
   Genes: UTI89_C3050

94. glutathione synthetase, EC 6.3.2.3
   gamma-L-Glutamyl-L-cysteine + Glycine + ATP -> Phosphate + H+ + ADP + Reduced glutathione  (cytosol)
   Genes: UTI89_C3336

95. formaldehyde glutathione ligase (spontaneous), EC 4.4.1.22
   Reduced glutathione + Formaldehyde <-> hydroxymethylglutathione  (cytosol)
   Genes: none (spontaneous)

96. formaldehyde dehydrogenase, EC 1.1.1, 1.1.1.284
   Nicotinamide adenine dinucleotide + hydroxymethylglutathione <-> S-Formylglutathione + H+ + Nicotinamide adenine dinucleotide - reduced  (cytosol)
   Genes: UTI89_C0376

97. S-Formylglutathione hydralase, EC 3.1.2.12
   S-Formylglutathione + H2O -> H+ + Formate + Reduced glutathione  (cytosol)
   Genes: UTI89_C2428 or UTI89_C0375

98. glutathione oxidoreductase, EC 1.8.1.7
   Oxidized glutathione + H+ + Nicotinamide adenine dinucleotide phosphate - reduced <-> Nicotinamide adenine dinucleotide phosphate + 2 Reduced glutathione  (cytosol)
   Genes: UTI89_C4019

99. Glutamyl-tRNA synthetase, EC 6.1.1, 6.1.1.17, 6.1.1.24
   ATP + tRNA (Glu) + L-Glutamate -> L-Glutamyl-tRNA(Glu) + AMP + Diphosphate  (cytosol)
   Genes: UTI89_C2731

100. glutamyl-tRNA reductase, EC 1.2.1.70
   H+ + Nicotinamide adenine dinucleotide phosphate - reduced + L-Glutamyl-tRNA(Glu) -> L-Glutamate 1-semialdehyde + tRNA (Glu) + Nicotinamide adenine dinucleotide phosphate  (cytosol)
   Genes: UTI89_C1404

101. glutamate-1-semialdehyde aminotransferase, EC 5.4.3.8
   L-Glutamate 1-semialdehyde <-> 5-Amino-4-oxopentanoate  (cytosol)
   Genes: UTI89_C0170

102. porphobilinogen synthase, EC 4.2.1.24
   2 5-Amino-4-oxopentanoate -> H+ + Porphobilinogen + 2 H2O  (cytosol)
   Genes: UTI89_C0388

103. hydroxymethylbilane synthase, EC 2.5.1.61, 4.3.1.8
   4 Porphobilinogen + H2O -> Hydroxymethylbilane + 4 Ammonium  (cytosol)
   Genes: UTI89_C4364

104. uroporphyrinogen-III synthase, EC 4.2.1.75
   Hydroxymethylbilane -> H2O + Uroporphyrinogen III  (cytosol)
   Genes: UTI89_C4363

105. uroporphyrinogen methyltransferase, EC 2.1.1.107
   Uroporphyrinogen III + 2 S-Adenosyl-L-methionine -> H+ + dihydrosirohydrochlorin + 2 S-Adenosyl-L-homocysteine  (cytosol)
   Genes: UTI89_C4362 or UTI89_C3872

106. sirohydrochlorin dehydrogenase (NAD), EC 1.3.1.76
   Nicotinamide adenine dinucleotide + dihydrosirohydrochlorin -> H+ + sirohydrochlorin + Nicotinamide adenine dinucleotide - reduced  (cytosol)
   Genes: UTI89_C3872

107. Sirohydrochlorin cobaltochelatase, EC 4.99.1.3
   Co2+ + dihydrosirohydrochlorin -> Cobalt-precorrin-2 + 2 H+  (cytosol)
   Genes: UTI89_C3872

108. uroporphyrinogen decarboxylase (uroporphyrinogen III), EC 4.1.1.37
   Uroporphyrinogen III + 4 H+ -> 4 CO2 + Coproporphyrinogen III  (cytosol)
   Genes: UTI89_C3822

109. coproporphyrinogen oxidase (O2 required), EC 1.3.3.3
   2 H+ + Coproporphyrinogen III + O2 -> 2 CO2 + Protoporphyrinogen IX + 2 H2O  (cytosol)
   Genes: UTI89_C2769